pyrimidine deoxyribonucleotides dephosphorylation in an organism or community that the file does not name
Subsystem of akk_GCF_026072915.1 (Zhangjyfree/fast-mic-manuscript), a genome-scale metabolic model of an organism or community that the file does not name. It holds 17 reactions and 2 genes.

1. NAD+ phosphohydrolase, EC 3.6.1.23, 3.6.1.9
   H2O + NAD => 2 H+ + AMP + Nicotinamide ribonucleotide  (cytosol)
   Genes: NZ_AP025943_1_657 or NZ_AP025943_1_678
   KEGG R00103; MetaNetX MNXR101861

2. FAD nucleotidohydrolase, EC 3.6.1.23, 3.6.1.9
   H2O + FAD => 2 H+ + AMP + FMN  (cytosol)
   Genes: NZ_AP025943_1_657 or NZ_AP025943_1_678
   KEGG R00160; MetaNetX MNXR99209

3. UDP-glucose glucophosphohydrolase, EC 3.6.1.23, 3.6.1.9
   H2O + UDP-glucose => 2 H+ + UMP + Glucose-1-phosphate  (cytosol)
   Genes: NZ_AP025943_1_657 or NZ_AP025943_1_678
   MetaNetX MNXR105070

4. GTP diphosphohydrolase (diphosphate-forming), EC 3.6.1.23, 3.6.1.9
   H2O + GTP => PPi + 2 H+ + GMP  (cytosol)
   Genes: NZ_AP025943_1_657 or NZ_AP025943_1_678
   KEGG R00426; MetaNetX MNXR102052

5. 3'-phosphoadenylyl-sulfate sulfohydrolase, EC 3.6.1.23, 3.6.1.9
   H2O + 3-phosphoadenylylsulfate => 2 H+ + Adenosine 3-5-bisphosphate + Sulfate  (cytosol)
   Genes: NZ_AP025943_1_657 or NZ_AP025943_1_678
   KEGG R00507; MetaNetX MNXR102378

6. Uridine triphosphate pyrophosphohydrolase, EC 3.6.1.23, 3.6.1.9
   H2O + UTP => PPi + 2 H+ + UMP  (cytosol)
   Genes: NZ_AP025943_1_657 or NZ_AP025943_1_678
   KEGG R00662; MetaNetX MNXR102055

7. Inosine 5'-triphosphate pyrophosphohydrolase, EC 3.6.1.23, 3.6.1.9
   H2O + ITP => PPi + 2 H+ + IMP  (cytosol)
   Genes: NZ_AP025943_1_657 or NZ_AP025943_1_678
   KEGG R00720; MetaNetX MNXR102056

8. dCDP nucleotidohydrolase, EC 3.6.1.9, 3.6.1.12, 3.6.1.65
   H2O + dCDP => Phosphate + 2 H+ + dCMP  (cytosol)
   Genes: NZ_AP025943_1_657 or NZ_AP025943_1_678
   KEGG R01667; MetaNetX MNXR101930

9. dCTP nucleotidohydrolase, EC 3.6.1.9, 3.6.1.12, 3.6.1.65
   H2O + dCTP => PPi + 2 H+ + dCMP  (cytosol)
   Genes: NZ_AP025943_1_657 or NZ_AP025943_1_678
   KEGG R01668; MetaNetX MNXR97203

10. 2'-Deoxyguanosine 5'-triphosphate diphosphohydrolase, EC 3.6.1.23, 3.6.1.9
   H2O + dGTP => PPi + 2 H+ + dGMP  (cytosol)
   Genes: NZ_AP025943_1_657 or NZ_AP025943_1_678
   KEGG R01855; MetaNetX MNXR102049

11. dUTP nucleotidohydrolase, EC 3.6.1.23, 3.6.1.9
   H2O + dUTP => PPi + 2 H+ + dUMP  (cytosol)
   Genes: NZ_AP025943_1_657 or NZ_AP025943_1_678
   KEGG R02100; MetaNetX MNXR97822

12. XTP pyrophosphohydrolase, EC 3.6.1.23, 3.6.1.9
   H2O + XTP => PPi + 2 H+ + XMP  (cytosol)
   Genes: NZ_AP025943_1_657 or NZ_AP025943_1_678
   KEGG R02720; MetaNetX MNXR102051

13. Deamino-NAD+ nucleotidohydrolase, EC 3.6.1.23, 3.6.1.9
   H2O + Deamido-NAD => 2 H+ + AMP + Nicotinate ribonucleotide  (cytosol)
   Genes: NZ_AP025943_1_657 or NZ_AP025943_1_678
   KEGG R03004; MetaNetX MNXR97624

14. Dephospho-CoA nucleotidohydrolase, EC 3.6.1.23, 3.6.1.9
   H2O + Dephospho-CoA => 2 H+ + AMP + Phosphopantetheine  (cytosol)
   Genes: NZ_AP025943_1_657 or NZ_AP025943_1_678
   KEGG R03036; MetaNetX MNXR97763

15. 2'-Deoxyinosine-5'-triphosphate pyrophosphohydrolase, EC 3.6.1.23, 3.6.1.9
   H2O + dITP => PPi + 2 H+ + dIMP  (cytosol)
   Genes: NZ_AP025943_1_657 or NZ_AP025943_1_678
   KEGG R03531; MetaNetX MNXR102050

16. Dinucleotide nucleotidohydrolase, EC 3.6.1.23, 3.6.1.9
   H2O + Dinucleotide => 2 Mononucleotide  (cytosol)
   Genes: NZ_AP025943_1_657 or NZ_AP025943_1_678
   KEGG R00056; MetaNetX MNXR106363

17. inosine triphosphate pyrophosphatase, EC 3.6.1.23, 3.6.1.9
   H2O + 6-Thioinosine-5'-triphosphate => PPi + H+ + 6-Thioinosine 5'-monophosphate  (cytosol)
   Genes: NZ_AP025943_1_657 or NZ_AP025943_1_678
   KEGG R08243; MetaNetX MNXR111800